Amino sugar and nucleotide sugar metabolism in Collinsella tanakaei (metagenomic species pangenome msp_0785)
Subsystem of Gut microbiome atlas model msp_0785, a genome-scale metabolic model of Collinsella tanakaei (metagenomic species pangenome msp_0785). It holds 13 reactions.
The model file names no subsystems; reactions are grouped by the subsystem or pathway that their identifiers have in BiGG, VMH, KEGG or MetaCyc, so a group may be only a fragment of its pathway.

1. Hexosaminidase (rxn00016), EC 3.2.1.52
   H2O + Chitobiose => 2 N-Acetyl-D-glucosamine  (cytosol)

2. ATP:N-acetyl-D-glucosamine 6-phosphotransferase (rxn00892), EC 2.7.1.59
   ATP + N-Acetyl-D-glucosamine => ADP + N-Acetyl-D-glucosamine 6-phosphate  (cytosol)

3. N-Acetyl-D-glucosamine-6-phosphate amidohydrolase (rxn01484), EC 3.5.1.25
   H2O + N-Acetyl-D-glucosamine 6-phosphate => Acetate + D-Glucosamine phosphate  (cytosol)

4. D-Glucosamine-6-phosphate ketol-isomerase(deaminating) (rxn00552), EC 3.5.99.6
   H2O + D-Glucosamine phosphate <=> NH3 + D-fructose-6-phosphate  (cytosol)

5. D-Glucosamine 1-phosphate 1,6-phosphomutase (rxn01485), EC 5.4.2.10, 5.4.2.2
   D-Glucosamine1-phosphate <=> D-Glucosamine phosphate  (cytosol)

6. N-Acetyl-D-glucosamine 6-phosphate 2-epimerase (rxn01506), EC 5.1.3.9
   N-Acetyl-D-glucosamine 6-phosphate <=> N-Acetylmannosamine 6-phosphate  (cytosol)

7. ATP:D-glucosamine phosphotransferase (rxn01439), EC 2.7.1.1, 2.7.1.8
   ATP + GLUM => ADP + D-Glucosamine phosphate  (cytosol)

8. Acetyl-CoA:D-glucosamine-1-phosphate N-acetyltransferase (rxn03638), EC 2.3.1.157, 2.3.1.4
   Acetyl-CoA + D-Glucosamine1-phosphate => CoA + H+ + N-Acetyl-D-glucosamine1-phosphate  (cytosol)

9. UTP:N-acetyl-alpha-D-glucosamine-1-phosphate uridylyltransferase (rxn00293), EC 2.7.7.23
   UTP + N-Acetyl-D-glucosamine1-phosphate <=> PPi + UDP-N-acetylglucosamine  (cytosol)

10. Phosphoenolpyruvate:UDP-N-acetyl-D-glucosamine (rxn00461), EC 2.5.1.7
   UDP-N-acetylglucosamine + Phosphoenolpyruvate <=> Phosphate + H+ + UDP-N-acetylglucosamine enolpyruvate  (cytosol)

11. UDP-N-acetylmuramate:NADP+ oxidoreductase (rxn02284), EC 1.1.1.158
   NADH + H+ + UDP-N-acetylglucosamine enolpyruvate => NAD + UDP-MurNAc  (cytosol)

12. UDP-N-acetylmuramate:NADP+ oxidoreductase (rxn02285), EC 1.1.1.158
   NADPH + H+ + UDP-N-acetylglucosamine enolpyruvate => NADP + UDP-MurNAc  (cytosol)

13. N-acetylmuramate 6-phosphate hydrolase (rxn08044), EC 4.2.1.126
   H2O + MurNAc 6-phosphate => D-Lactate + N-Acetyl-D-glucosamine 6-phosphate  (cytosol)